One subsystem of AGORA2 Bacillus cereus MC67, a genome-scale metabolic model of Bacillus cereus MC67, version 2.01: 4 reactions and 2 genes.

reaction | equation | compartment | EC | gene rule | PMID
Coniferyl aldehyde:NADP oxidoreductase | Coniferaldehyde + Water + Nicotinamide adenine dinucleotide phosphate <-> Ferulate + 2 proton + Nicotinamide adenine dinucleotide phosphate - reduced | cytosol | - | II3_RS15890 or WP_002160352.1 | -
Coniferyl aldehyde:NAD oxidoreductase | Coniferaldehyde + Water + Nicotinamide adenine dinucleotide <-> Ferulate + 2 proton + Nicotinamide adenine dinucleotide - reduced | cytosol | - | WP_002160352.1 or II3_RS15890 | -
sinapoyl aldehyde:NADP oxidoreductase | Water + Nicotinamide adenine dinucleotide phosphate + Sinapaldehyde <-> 2 proton + Nicotinamide adenine dinucleotide phosphate - reduced + Sinapate | cytosol | - | WP_002160352.1 or II3_RS15890 | -
sinapoyl aldehyde:NAD oxidoreductase | Water + Nicotinamide adenine dinucleotide + Sinapaldehyde <-> 2 proton + Nicotinamide adenine dinucleotide - reduced + Sinapate | cytosol | - | II3_RS15890 or WP_002160352.1 | -

Genes: II3_RS15890, WP_002160352.1

Subsystem: Phenylpropanoid biosynthesis